GCA_013393365.1 (dienerlab/2026_strain_course): pyruvate fermentation to (R)-acetoin I
Organism: an organism or community that the file does not name
7 reactions and 3 genes.

1. pyruvate:pyruvate acetaldehydetransferase (decarboxylating) (rxn00003_c0), EC 2.2.1.6
   H+ + 2 Pyruvate => CO2 + ALCTT  (cytosol)
   Genes: AP022321_1_1394 or AP022321_1_493 or AP022321_1_867

2. 2-Acetolactate pyruvate-lyase (carboxylating) (rxn02185_c0), EC 2.2.1.6
   ALCTT + TPP <=> Pyruvate + 2-Hydroxyethyl-ThPP  (cytosol)
   Genes: AP022321_1_1394 or AP022321_1_493 or AP022321_1_867

3. pyruvate:thiamin diphosphate acetaldehydetransferase (decarboxylating) (rxn00011_c0), EC 2.2.1.6
   H+ + Pyruvate + TPP => CO2 + 2-Hydroxyethyl-ThPP  (cytosol)
   Genes: AP022321_1_1394 or AP022321_1_493 or AP022321_1_867

4. (S)-2-Aceto-2-hydroxybutanoate pyruvate-lyase (carboxylating) (rxn03194_c0), EC 2.2.1.6
   2-Hydroxyethyl-ThPP + 2-Oxobutyrate <=> TPP + 2-Aceto-2-hydroxybutanoate  (cytosol)
   Genes: AP022321_1_1394 or AP022321_1_493 or AP022321_1_867

5. (S)-2-Acetolactate pyruvate-lyase (carboxylating) (rxn15491_c0), EC 2.2.1.6
   TPP + (2S)-2-hydroxy-2-methyl-3-oxobutanoate <=> Pyruvate + 2-Hydroxyethyl-ThPP  (cytosol)
   Genes: AP022321_1_1394 or AP022321_1_493 or AP022321_1_867

6. pyruvate:2-oxobutanoate acetaldehydetransferase (decarboxylating) (rxn08043_c0), EC 2.2.1.6
   H+ + Pyruvate + 2-Oxobutyrate => CO2 + 2-Aceto-2-hydroxybutanoate  (cytosol)
   Genes: AP022321_1_1394 or AP022321_1_493 or AP022321_1_867

7. pyruvate:pyruvate acetaldehydetransferase (decarboxylating) (rxn15021_c0), EC 2.2.1.6
   H+ + 2 Pyruvate => CO2 + (2S)-2-hydroxy-2-methyl-3-oxobutanoate  (cytosol)
   Genes: AP022321_1_1394 or AP022321_1_493 or AP022321_1_867

Genes: AP022321_1_1394, AP022321_1_493, AP022321_1_867